Cardiolipin Biosynthesis CL(15:0/i-17:0/i-19:0/a-25:0) (SMP0663806)

Organism: Rattus norvegicus
Category: Metabolite Pathway / Metabolic
Propagated by homology from SMP0223292

Summary
Cardiolipin (CL) is an important component of the inner mitochondrial membrane where it constitutes about 20% of the total lipid composition. It is essential for the optimal function of numerous enzymes that are involved in mitochondrial energy metabolism (Wikipedia). Cardiolipin biosynthesis occurs mainly in the mitochondria, but there also exists an alternative synthesis route for CDP-diacylglycerol that takes place in the endoplasmic reticulum. This second route may supplement this pathway. All membrane-localized enzymes are coloured dark green in the image. First, dihydroxyacetone phosphate (or glycerone phosphate) from glycolysis is used by the cytosolic enzyme glycerol-3-phosphate dehydrogenase [NAD(+)] to synthesize sn-glycerol 3-phosphate. Second, the mitochondrial outer membrane enzyme glycerol-3-phosphate acyltransferase esterifies an acyl-group to the sn-1 position of sn-glycerol 3-phosphate to form 1-acyl-sn-glycerol 3-phosphate (lysophosphatidic acid or LPA). Third, the enzyme 1-acyl-sn-glycerol-3-phosphate acyltransferase converts LPA into phosphatidic acid (PA or 1,2-diacyl-sn-glycerol 3-phosphate) by esterifying an acyl-group to the sn-2 position of the glycerol backbone. PA is then transferred to the inner mitochondrial membrane to continue cardiolipin synthesis. Fourth, magnesium-dependent phosphatidate cytidylyltransferase catalyzes the conversion of PA into CDP-diacylglycerol. Fifth, CDP-diacylglycerol--glycerol-3-phosphate 3-phosphatidyltransferase synthesizes phosphatidylglycerophosphate (PGP). Sixth, phosphatidylglycerophosphatase and protein-tyrosine phosphatase dephosphorylates PGP to form phosphatidylglycerol (PG). Last, cardiolipin synthase catalyzes the synthesis of cardiolipin by transferring a phosphatidyl group from a second CDP-diacylglycerol to PG. It requires a divalent metal cation cofactor.

References
PMID 15057822, PMID 22673903, PMID 15489334, PMID 15632090